Path2Models BMID000000141598: Amino sugar and nucleotide sugar metabolism
Organism: Borrelia burgdorferi (strain ZS7)
15 reactions and 13 genes.
The model assigns no subsystems; reactions are grouped by the KEGG pathway of their KEGG reaction, so a group may be only a fragment of its pathway. Arrows are two-way because the pipeline did not curate directions.

reaction | equation | compartment | EC | gene rule | PMID
MNXR4351_i: D-mannose 6-phosphate 1,6-phosphomutase | alpha-D-mannose 1-phosphate(2-) ⇌ D-mannopyranose 6-phosphate(2-) | intracellular | 5.4.2.8 | BbuZS7_0864 | -
MNXR35641_i: D-mannose-6-phosphate aldose-ketose-isomerase | beta-D-fructofuranose 6-phosphate(2-) ⇌ D-mannopyranose 6-phosphate(2-) | intracellular | 5.3.1.8 | BbuZS7_0410 | -
MNXR37123_i: UTP:alpha-D-glucose-1-phosphate uridylyltransferase | H(+) + diphosphate(3-) + UDP-D-glucose(2-) ⇌ H(+) + UTP (3-) + alpha-D-glucose 1-phosphate(2-) | intracellular | 2.7.7.9 | BbuZS7_0210 | -
MNXR542_i: N-Acetyl-D-glucosamine-6-phosphate amidohydrolase | H2O + N-acetyl-D-glucosamine 6-phosphate ⇌ acetate + 2-ammonio-2-deoxy-D-glucopyranose 6-phosphate(1-) | intracellular | 3.5.1.25 | BbuZS7_0149 | -
MNXR37125_i: D-glucosamine-6-phosphate aminohydrolase (ketol isomerizing) | H2O + 2-ammonio-2-deoxy-D-glucopyranose 6-phosphate(1-) ⇌ NH4(+) + beta-D-fructofuranose 6-phosphate(2-) | intracellular | 3.5.99.6 | BbuZS7_0150 | -
MNXR35757_i: alpha-D-Glucose 6-phosphate ketol-isomerase | beta-D-fructofuranose 6-phosphate(2-) ⇌ alpha-D-glucose 6-phosphate(2-) | intracellular | 5.3.1.9 | BbuZS7_0755 | -
MNXR15133_i: Protein-N(pai)-phosphohistidine:sugar N(pai)-phosphotransferase | 2 H(+) + alpha-D-glucose 6-phosphate(2-) + Protein histidine ⇌ D-glucopyranose + Protein N(pi)-phospho-L-histidine | intracellular | 2.7.1.69 | BbuZS7_0116 or BbuZS7_0569 or BbuZS7_0665 | -
MNXR18215_i: Protein-N(pai)-phosphohistidine:sugar N(pai)-phosphotransferase | 2 H(+) + N-acetyl-beta-muramate 6-phosphate + Protein histidine ⇌ N-acetylmuramate + Protein N(pi)-phospho-L-histidine | intracellular | 2.7.1.69 | BbuZS7_0569 | -
MNXR37162_i: L-glutamine:D-fructose-6-phosphate isomerase (deaminating) | L-glutamine zwitterion + beta-D-fructofuranose 6-phosphate(2-) ⇌ 2-ammonio-2-deoxy-D-glucopyranose 6-phosphate(1-) + L-glutamate | intracellular | 2.6.1.16 | BbuZS7_0150 | -
MNXR375_i: acetyl-CoA:D-glucosamine-6-phosphate N-acetyltransferase | H(+) + CoA + N-acetyl-D-glucosamine 6-phosphate ⇌ acetyl-CoA(4-) + 2-ammonio-2-deoxy-D-glucopyranose 6-phosphate(1-) | intracellular | 2.3.1.4 | BbuZS7_0149 | -
MNXR55980_i: Phosphoenolpyruvate:UDP-N-acetyl-D-glucosamine 1-carboxyvinyl-transferase | UDP-N-acetyl-alpha-D-glucosamine(2-) + phosphoenolpyruvate ⇌ UDP-N-acetyl-3-O-(1-carboxylatovinyl)-alpha-D-glucosamine + phosphate | intracellular | 2.5.1.7 | BbuZS7_0484 | -
MNXR56251_i: UDP-N-acetylmuramate:NADP+ oxidoreductase | H(+) + NADH(2-) + UDP-N-acetyl-3-O-(1-carboxylatovinyl)-alpha-D-glucosamine ⇌ UDP-N-acetyl-alpha-D-muramate + NAD(+) | intracellular | 1.1.1.158 | BbuZS7_0612 | -
MNXR55988_i: UDP-N-acetylmuramate:NADP+ oxidoreductase | H(+) + UDP-N-acetyl-3-O-(1-carboxylatovinyl)-alpha-D-glucosamine + NADPH ⇌ NADP(+) + UDP-N-acetyl-alpha-D-muramate | intracellular | 1.1.1.158 | BbuZS7_0612 | -
MNXR55038_i: N-Acetyl-D-glucosamine 6-phosphate 2-epimerase | N-acetyl-D-glucosamine 6-phosphate ⇌ N-acetyl-D-mannosamine-6-phosphate | intracellular | 5.1.3.9 | BbuZS7_0664 | -
MNXR5635_i: chitobiose N-acetylglucosaminohydrolase | N,N'-diacetylchitobiose + H2O ⇌ 2 N-acetyl-D-glucosamine | intracellular | 3.2.1.52 | BbuZS7_0638 | -

Genes: BbuZS7_0116, BbuZS7_0569, BbuZS7_0665, BbuZS7_0755, BbuZS7_0410, BbuZS7_0864, BbuZS7_0210, BbuZS7_0150, BbuZS7_0149, BbuZS7_0484, BbuZS7_0612, BbuZS7_0664, BbuZS7_0638